One subsystem of AGORA2 Escherichia coli P0301867 3, a genome-scale metabolic model of Escherichia coli P0301867 3, version 2.01: 14 reactions and 13 genes.

reaction | equation | compartment | EC | gene rule | PMID
3,4-Dihydroxy-2-butanone-4-phosphate synthase | D-ribulose 5-phosphate(2-) => 3,4-dihydroxy-2-butanone 4-phosphate + Formate + proton | cytosol | 4.1.99.12 | 1116067.3.3440_6.peg | -
riboflavin synthase | 4-(1-D-Ribitylamino)-5-aminouracil + 3,4-dihydroxy-2-butanone 4-phosphate => 6,7-Dimethyl-8-(1-D-ribityl)lumazine + 2 Water + hydrogenphosphate | cytosol | 2.5.1.9 | 1116067.3.445_8.peg | -
riboflavin synthase | 2 6,7-Dimethyl-8-(1-D-ribityl)lumazine => 4-(1-D-Ribitylamino)-5-aminouracil + Riboflavin | cytosol | 2.5.1.9 | 1116067.3.1881_10.peg | -
Riboflavin Kinase | ATP + Riboflavin => ADP + FMN + proton | cytosol | 2.7.1.26 | 1116067.3.84_19_17.peg | -
FMN Adenylyltransferase | ATP + FMN + proton => Flavin adenine dinucleotide oxidized + Diphosphate | cytosol | 2.7.7.2 | 1116067.3.84_19_17.peg | -
FMN reductase | FMN + proton + Nicotinamide adenine dinucleotide - reduced => Reduced FMN + Nicotinamide adenine dinucleotide | cytosol | 1.5.1.29 | ECP03018673_RS05120 | -
diaminohydroxyphosphoribosylaminopryrimidine deaminase (25drapp) | 2,5-Diamino-6-(ribosylamino)-4-(3H)-pyrimidinone 5-phosphate + Water + proton => 5-Amino-6-(5-phosphoribosylamino)uracil + Ammonium | cytosol | 3.5.4.26 | 1116067.3.444_2_5.peg | -
5-amino-6-(5-phosphoribosylamino)uracil reductase | 5-Amino-6-(5-phosphoribosylamino)uracil + proton + Nicotinamide adenine dinucleotide phosphate - reduced => 5-Amino-6-(5-phosphoribitylamino)uracil + Nicotinamide adenine dinucleotide phosphate | cytosol | 1.1.1.193 | 1116067.3.444_2_5.peg | -
pyrimidine phosphatase | 5-Amino-6-(5-phosphoribitylamino)uracil + Water => 4-(1-D-Ribitylamino)-5-aminouracil + hydrogenphosphate | cytosol | 3.1.3.- | - | -
Ferroxidase | 4 Fe2+ + 4 proton + O2 => 4 Fe3+ + 2 Water | cytosol | 1.16.3.1 | ECP03018673_RS04135 | -
GTP cyclohydrolase II | GTP + 3 Water => 2,5-Diamino-6-hydroxy-4-(5-phosphoribosylamino)-pyrimidine + Formate + 2 proton + Diphosphate | cytosol | 3.5.4.25 | 1116067.3.1442.peg | -
diaminohydroxyphosphoribosylaminopyrimidine deaminase | 2,5-Diamino-6-hydroxy-4-(5-phosphoribosylamino)-pyrimidine + Water + proton => 5-Amino-6-(5-phosphoribosylamino)uracil + Ammonium | cytosol | 3.5.4.26 | ECP03018673_RS02260 and ECP03018673_RS02260 | -
GTP diphosphokinase | ATP + GTP => AMP + Guanosine 3-diphosphate 5-triphosphate + proton | cytosol | 2.7.6.5 | ECP03018673_RS15260 or ECP03018673_RS20465 | -
5-Nucleotidase (dTMP) | Water + NMN => hydrogenphosphate + N-Ribosylnicotinamide | cytosol | 3.1.3.35, 3.1.3.5, 3.1.3.89 | ECP03018673_RS02595 or ECP03018673_RS22860 | -

Genes: 1116067.3.444_2_5.peg, 1116067.3.3440_6.peg, ECP03018673_RS02260, ECP03018673_RS04135, 1116067.3.84_19_17.peg, ECP03018673_RS05120, 1116067.3.1442.peg, ECP03018673_RS15260, ECP03018673_RS20465, ECP03018673_RS02595, ECP03018673_RS22860, 1116067.3.445_8.peg, 1116067.3.1881_10.peg

Subsystem: Vitamin B2 metabolism